One subsystem of AAA278I18 (joshamilton/Hamilton_acI_2017), a genome-scale metabolic model of an organism or community that the file does not name: 8 reactions and 7 genes.
The model file names no subsystems; reactions are grouped by the subsystem or pathway that their identifiers have in BiGG, VMH, KEGG or MetaCyc, so a group may be only a fragment of its pathway.

reaction | equation | compartment | EC | gene rule | PMID
3-Carboxy-3-hydroxy-4-methylpentanoate 3-methyl-2-oxobutanoate-lyase | 3-Methyl-2-oxobutanoate -> 2-Isopropylmalate | cytosol | 2.3.3.13, 4.1.3.12 | AAA278I18_CDS_1281 or AAA278I18_CDS_1900 | -
2-Isopropylmalate hydro-lyase | 2-Isopropylmalate <-> 2-Isopropylmaleate | cytosol | 4.2.1.33 | AAA278I18_CDS_1583 or AAA278I18_CDS_1584 | -
3-Isopropylmalate hydro-lyase | 3-Isopropylmalate <-> 2-Isopropylmaleate | cytosol | 4.2.1.33 | AAA278I18_CDS_1584 and AAA278I18_CDS_1583 | -
2 3 Dihydroxy 3 methylpentanoate hydro lyase | 2,3-Dihydroxy-3-methylvalerate -> 3MOP | cytosol | 4.2.1.9 | AAA278I18_CDS_982 | -
3-Isopropylmalate:NAD+ oxidoreductase | 3-Isopropylmalate <-> 2-isopropyl-3-oxosuccinate | cytosol | 1.1.1.85 | AAA278I18_CDS_987 | -
2 3 Dihydroxy 3 methylpentanoate NADP oxidoreductase | 2,3-Dihydroxy-3-methylvalerate <-> (R)-3-Hydroxy-3-methyl-2-oxopentanoate | cytosol | 1.1.1.86 | AAA278I18_CDS_985 | -
(S)-2-Aceto-2-hydroxybutanoate:NADP+ oxidoreductase (isomerizing) | 2-Aceto-2-hydroxybutanoate <-> (R)-3-Hydroxy-3-methyl-2-oxopentanoate | cytosol | 1.1.1.86, 5.4.99.3 | AAA278I18_CDS_985 | -
2 3 Dihydroxy 3 methylbutanoate NADP oxidoreductase | 2,3-Dihydroxy-isovalerate <-> 2-Oxo-3-hydroxyisovalerate | cytosol | 1.1.1.86 | AAA278I18_CDS_985 | -

Genes: AAA278I18_CDS_1281, AAA278I18_CDS_1900, AAA278I18_CDS_982, AAA278I18_CDS_987, AAA278I18_CDS_985, AAA278I18_CDS_1583, AAA278I18_CDS_1584

Subsystem: Valine, leucine and isoleucine biosynthesis